Purine metabolism - Rahnella aceris ZF458
KEGG pathway race00230
Organism: Rahnella aceris ZF458 (Prokaryotes > Bacteria > Enterobacteria > Rahnella)
Projected from a reference pathway through KEGG orthologs, so not all of it need apply to this organism.
Class: Metabolism > Nucleotide metabolism

[De novo purine biosynthesis, PRPP + glutamine => IMP (module M00048, complete in this genome)]
Step 1: 5-Phospho-alpha-D-ribose 1-diphosphate + L-Glutamine => 5-Phosphoribosylamine. 5-Phosphoribosylamine + Diphosphate + L-Glutamate <=> L-Glutamine + 5-Phospho-alpha-D-ribose 1-diphosphate + H2O (R01072, EC 2.4.2.14). Catalysed by amidophosphoribosyltransferase: purF (JHW33_00680).
Step 2: 5-Phosphoribosylamine => 5'-Phosphoribosylglycinamide. ATP + 5-Phosphoribosylamine + Glycine <=> ADP + Orthophosphate + 5'-Phosphoribosylglycinamide (R04144, EC 6.3.4.13). Catalysed by phosphoribosylamine---glycine ligase: purD (JHW33_14940).
Step 3: 5'-Phosphoribosylglycinamide => 5'-Phosphoribosyl-N-formylglycinamide. 10-Formyltetrahydrofolate + 5'-Phosphoribosylglycinamide <=> Tetrahydrofolate + 5'-Phosphoribosyl-N-formylglycinamide (R04325, EC 2.1.2.2). Catalysed by phosphoribosylglycinamide formyltransferase 1: purN (JHW33_10605). Alternatively: Formate + ATP + 5'-Phosphoribosylglycinamide <=> ADP + Orthophosphate + 5'-Phosphoribosyl-N-formylglycinamide (R06974, EC 6.3.1.21). Catalysed by phosphoribosylglycinamide formyltransferase 2: purT (JHW33_08650).
Step 4: 5'-Phosphoribosyl-N-formylglycinamide => 2-(Formamido)-N1-(5'-phosphoribosyl)acetamidine. ATP + 5'-Phosphoribosyl-N-formylglycinamide + L-Glutamine + H2O <=> ADP + Orthophosphate + 2-(Formamido)-N1-(5'-phosphoribosyl)acetamidine + L-Glutamate (R04463, EC 6.3.5.3). Catalysed by phosphoribosylformylglycinamidine synthase: purL (JHW33_11325).
Step 5: 2-(Formamido)-N1-(5'-phosphoribosyl)acetamidine => Aminoimidazole ribotide. ATP + 2-(Formamido)-N1-(5'-phosphoribosyl)acetamidine <=> ADP + Orthophosphate + Aminoimidazole ribotide (R04208, EC 6.3.3.1). Catalysed by phosphoribosylformylglycinamidine cyclo-ligase: purM (JHW33_10600).
Step 6: Aminoimidazole ribotide => 5-Carboxyamino-1-(5-phospho-D-ribosyl)imidazole. ATP + Aminoimidazole ribotide + HCO3- <=> ADP + Orthophosphate + 5-Carboxyamino-1-(5-phospho-D-ribosyl)imidazole (R07404, EC 6.3.4.18). Catalysed by 5-(carboxyamino)imidazole ribonucleotide synthase: purK (JHW33_10675).
Step 7: 5-Carboxyamino-1-(5-phospho-D-ribosyl)imidazole <=> 1-(5-Phospho-D-ribosyl)-5-amino-4-imidazolecarboxylate (R07405, EC 5.4.99.18). Catalysed by 5-(carboxyamino)imidazole ribonucleotide mutase: purE (JHW33_10670).
Step 8: 1-(5-Phospho-D-ribosyl)-5-amino-4-imidazolecarboxylate <=> 1-(5'-Phosphoribosyl)-5-amino-4-(N-succinocarboxamide)-imidazole. ATP + 1-(5-Phospho-D-ribosyl)-5-amino-4-imidazolecarboxylate + L-Aspartate <=> ADP + Orthophosphate + 1-(5'-Phosphoribosyl)-5-amino-4-(N-succinocarboxamide)-imidazole (R04591, EC 6.3.2.6). Catalysed by phosphoribosylaminoimidazole-succinocarboxamide synthase: purC (JHW33_10545).
Step 9: 1-(5'-Phosphoribosyl)-5-amino-4-(N-succinocarboxamide)-imidazole <=> 1-(5'-Phosphoribosyl)-5-amino-4-imidazolecarboxamide. 1-(5'-Phosphoribosyl)-5-amino-4-(N-succinocarboxamide)-imidazole <=> Fumarate + 1-(5'-Phosphoribosyl)-5-amino-4-imidazolecarboxamide (R04559, EC 4.3.2.2). Catalysed by adenylosuccinate lyase: purB (JHW33_08830).
Step 10: 1-(5'-Phosphoribosyl)-5-amino-4-imidazolecarboxamide => 1-(5'-Phosphoribosyl)-5-formamido-4-imidazolecarboxamide. 10-Formyltetrahydrofolate + 1-(5'-Phosphoribosyl)-5-amino-4-imidazolecarboxamide <=> Tetrahydrofolate + 1-(5'-Phosphoribosyl)-5-formamido-4-imidazolecarboxamide (R04560, EC 2.1.2.3). Catalysed by phosphoribosylaminoimidazolecarboxamide formyltransferase / IMP cyclohydrolase: purH (JHW33_14935).
Step 11: 1-(5'-Phosphoribosyl)-5-formamido-4-imidazolecarboxamide <=> IMP. IMP + H2O <=> 1-(5'-Phosphoribosyl)-5-formamido-4-imidazolecarboxamide (R01127, EC 3.5.4.10). Catalysed by phosphoribosylaminoimidazolecarboxamide formyltransferase / IMP cyclohydrolase: purH.

[Adenine ribonucleotide degradation, AMP => Urate (module M00958, complete in this genome)]
Step 1: AMP => IMP. Reaction R00181. No gene is listed for this step.
Step 2: IMP => Inosine. IMP + H2O <=> Inosine + Orthophosphate (R01126, EC 3.1.3.5, 3.1.3.-). Catalysed by 5'-nucleotidase: JHW33_10130; 5'/3'-nucleotidase: surE (JHW33_20020); GMP/IMP 5'-nucleotidase: yrfG (JHW33_17895).
Step 3: From the substrate of step 1: AMP => Adenosine. AMP + H2O <=> Adenosine + Orthophosphate (R00183, EC 3.1.3.5). Catalysed by 5'-nucleotidase: JHW33_10130; 5'/3'-nucleotidase: surE.
Step 4: Adenosine => Inosine. Adenosine + H2O <=> Inosine + Ammonia (R01560, EC 3.5.4.4). Catalysed by adenosine deaminase: add (JHW33_05900); purine-nucleoside/S-methyl-5'-thioadenosine phosphorylase / adenosine deaminase: pgeF (JHW33_20305).
Step 5: Inosine <=> Hypoxanthine. Inosine + Orthophosphate <=> Hypoxanthine + alpha-D-Ribose 1-phosphate (R01863, EC 2.4.2.1). Catalysed by purine-nucleoside phosphorylase: deoD (JHW33_13310); purine-nucleoside/S-methyl-5'-thioadenosine phosphorylase / adenosine deaminase: pgeF; purine/pyrimidine-nucleoside phosphorylase: ppnP (JHW33_11235).
Step 6: Hypoxanthine => Xanthine. Hypoxanthine + NAD+ + H2O <=> Xanthine + NADH + H+ (R01768, EC 1.17.1.4). Catalysed by xanthine dehydrogenase small subunit: xdhA (JHW33_05745); xanthine dehydrogenase large subunit: xdhB (JHW33_05750).
Step 7: Xanthine => Urate. Xanthine + NAD+ + H2O <=> Urate + NADH + H+ (R02103, EC 1.17.1.4). Catalysed by xanthine dehydrogenase small subunit: xdhA; xanthine dehydrogenase large subunit: xdhB.

[Guanine ribonucleotide biosynthesis, IMP => GDP,GTP (module M00050, complete in this genome)]
Step 1: IMP => Xanthosine 5'-phosphate. IMP + NAD+ + H2O <=> Xanthosine 5'-phosphate + NADH + H+ (R01130, EC 1.1.1.205). Catalysed by IMP dehydrogenase: guaB (JHW33_21990).
Step 2: Xanthosine 5'-phosphate => GMP. ATP + Xanthosine 5'-phosphate + Ammonia <=> AMP + Diphosphate + GMP (R01230, EC 6.3.5.2). Catalysed by GMP synthase (glutamine-hydrolysing): JHW33_19275, guaA (JHW33_21995). Alternatively: ATP + Xanthosine 5'-phosphate + L-Glutamine + H2O <=> AMP + Diphosphate + GMP + L-Glutamate (R01231, EC 6.3.5.2). Catalysed by GMP synthase (glutamine-hydrolysing): JHW33_19275, guaA.
Step 3: GMP <=> GDP. ATP + GMP <=> ADP + GDP (R00332, EC 2.7.4.8). Catalysed by guanylate kinase: gmk (JHW33_16260).
Step 4: GDP <=> GTP. ATP + GDP <=> ADP + GTP (R00330, EC 2.7.4.6). Catalysed by nucleoside-diphosphate kinase: ndk (JHW33_21905).

[Adenine ribonucleotide biosynthesis, IMP => ADP,ATP (module M00049, complete in this genome)]
Step 1: IMP => N6-(1,2-Dicarboxyethyl)-AMP. GTP + IMP + L-Aspartate <=> GDP + Orthophosphate + N6-(1,2-Dicarboxyethyl)-AMP (R01135, EC 6.3.4.4). Catalysed by adenylosuccinate synthase: JHW33_18815.
Step 2: N6-(1,2-Dicarboxyethyl)-AMP => AMP. N6-(1,2-Dicarboxyethyl)-AMP <=> Fumarate + AMP (R01083, EC 4.3.2.2). Catalysed by adenylosuccinate lyase: purB.
Step 3: AMP <=> ADP. ATP + AMP <=> 2 ADP (R00127, EC 2.7.4.3). Catalysed by adenylate kinase: adk (JHW33_10755).
Step 4: ADP <=> ATP. ATP + NDP <=> ADP + Nucleoside triphosphate (R00331, EC 2.7.4.6). Catalysed by nucleoside-diphosphate kinase: ndk.

[Deoxyribonucleotide biosynthesis, ADP/GDP/CDP/UDP => dATP/dGTP/dCTP/dUTP (module M00053, complete in this genome)]
Step 1: ADP => dADP. dADP + Thioredoxin disulfide + H2O <=> Thioredoxin + ADP (R02017, EC 1.17.4.1). Catalysed by ribonucleoside-diphosphate reductase alpha chain: nrdA (JHW33_00945), nrdE (JHW33_20455); ribonucleoside-diphosphate reductase beta chain: nrdB (JHW33_00940), nrdF (JHW33_20450).
Step 2: dADP <=> dATP. ATP + dADP <=> ADP + dATP (R01137, EC 2.7.4.6). Catalysed by nucleoside-diphosphate kinase: ndk.
Step 3: New starting compound: GDP => dGDP. dGDP + Thioredoxin disulfide + H2O <=> GDP + Thioredoxin (R02019, EC 1.17.4.1). Catalysed by ribonucleoside-diphosphate reductase alpha chain: nrdA, nrdE; ribonucleoside-diphosphate reductase beta chain: nrdB, nrdF.
Step 4: dGDP <=> dGTP. ATP + dGDP <=> ADP + dGTP (R01857, EC 2.7.4.6). Catalysed by nucleoside-diphosphate kinase: ndk.
Step 5: New starting compound: CDP => dCDP. dCDP + Thioredoxin disulfide + H2O <=> Thioredoxin + CDP (R02024, EC 1.17.4.1). Catalysed by ribonucleoside-diphosphate reductase alpha chain: nrdA, nrdE; ribonucleoside-diphosphate reductase beta chain: nrdB, nrdF.
Step 6: dCDP => dCTP. ATP + dCDP <=> ADP + dCTP (R02326, EC 2.7.4.6). Catalysed by nucleoside-diphosphate kinase: ndk.
Step 7: New starting compound: UDP => dUDP. dUDP + Thioredoxin disulfide + H2O <=> Thioredoxin + UDP (R02018, EC 1.17.4.1). Catalysed by ribonucleoside-diphosphate reductase alpha chain: nrdA, nrdE; ribonucleoside-diphosphate reductase beta chain: nrdB, nrdF.
Step 8: dUDP => dUTP. ATP + dUDP <=> ADP + dUTP (R02331, EC 2.7.4.6). Catalysed by nucleoside-diphosphate kinase: ndk.

[Guanine ribonucleotide degradation, GMP => Urate (module M00959, complete in this genome)]
Step 1: GMP => Guanosine. GMP + H2O <=> Guanosine + Orthophosphate (R01227, EC 3.1.3.5, 3.1.3.-). Catalysed by 5'-nucleotidase: JHW33_10130; 5'/3'-nucleotidase: surE; GMP/IMP 5'-nucleotidase: yrfG.
Step 2: Guanosine <=> Guanine. Guanosine + Orthophosphate <=> Guanine + alpha-D-Ribose 1-phosphate (R02147, EC 2.4.2.1). Catalysed by purine-nucleoside phosphorylase: deoD; purine-nucleoside/S-methyl-5'-thioadenosine phosphorylase / adenosine deaminase: pgeF; purine/pyrimidine-nucleoside phosphorylase: ppnP.
Step 3: Guanine => Xanthine. Guanine + H2O <=> Xanthine + Ammonia (R01676, EC 3.5.4.3). Catalysed by guanine deaminase: guaD (JHW33_05735).
Step 4: Xanthine => Urate. Reaction R02103 (xdhA, xdhB), as in step 7 of module M00958.

[Purine degradation, xanthine => urea (module M00546, partly present)]
Step 1: Xanthine => Urate. Reaction R02103 (xdhA, xdhB), as in step 7 of module M00958.
Step 2: Urate => 5-Hydroxyisourate. Urate + NADH + H+ + Oxygen <=> 5-Hydroxyisourate + NAD+ + H2O (R09514, EC 1.14.13.113). Catalysed by FAD-dependent urate hydroxylase: hpxO (JHW33_14625).
Step 3: 5-Hydroxyisourate => 5-Hydroxy-2-oxo-4-ureido-2,5-dihydro-1H-imidazole-5-carboxylate. 5-Hydroxyisourate + H2O <=> 5-Hydroxy-2-oxo-4-ureido-2,5-dihydro-1H-imidazole-5-carboxylate (R06601, EC 3.5.2.17). Catalysed by 5-hydroxyisourate hydrolase: uraH (JHW33_21415).
Step 4: 5-Hydroxy-2-oxo-4-ureido-2,5-dihydro-1H-imidazole-5-carboxylate => (S)-Allantoin. 5-Hydroxy-2-oxo-4-ureido-2,5-dihydro-1H-imidazole-5-carboxylate <=> (S)-Allantoin + CO2 (R06604, EC 4.1.1.97). Catalysed by 2-oxo-4-hydroxy-4-carboxy-5-ureidoimidazoline decarboxylase: uraD (JHW33_21410).
Step 5: (S)-Allantoin <=> Allantoate. (S)-Allantoin + H2O <=> Allantoate (R02425, EC 3.5.2.5). Catalysed by allantoinase: allB (JHW33_18090); allantoinase: puuE (JHW33_21350).
Step 6: Allantoate <=> Urea. Reaction R02422. No gene is listed for this step.

[Further reactions]
D-Ribose 5-phosphate => 5-Phospho-alpha-D-ribose 1-diphosphate. ATP + D-Ribose 5-phosphate <=> AMP + 5-Phospho-alpha-D-ribose 1-diphosphate (R01049, EC 2.7.6.1). Catalysed by ribose-phosphate pyrophosphokinase: prs (JHW33_05430).
1-(5'-Phosphoribosyl)-5-amino-4-imidazolecarboxamide <=> 5-Amino-4-imidazolecarboxyamide. 1-(5'-Phosphoribosyl)-5-amino-4-imidazolecarboxamide + Diphosphate <=> 5-Amino-4-imidazolecarboxyamide + 5-Phospho-alpha-D-ribose 1-diphosphate (R04378, EC 2.4.2.7). Catalysed by adenine phosphoribosyltransferase: apt (JHW33_10785).
AMP => Adenine. AMP + H2O <=> Adenine + D-Ribose 5-phosphate (R00182, EC 3.2.2.4). Catalysed by AMP nucleosidase: JHW33_02280; pyrimidine/purine-5'-nucleotide nucleosidase: JHW33_20940.
Adenine => Hypoxanthine. Adenine + H2O <=> Hypoxanthine + Ammonia (R01244, EC 3.5.4.2). Catalysed by adenine deaminase: JHW33_10870.
Hypoxanthine => IMP. IMP + Diphosphate <=> Hypoxanthine + 5-Phospho-alpha-D-ribose 1-diphosphate (R01132, EC 2.4.2.8). Catalysed by hypoxanthine phosphoribosyltransferase: hpt (JHW33_12590).
Adenine <=> Deoxyadenosine. Deoxyadenosine + Orthophosphate <=> Adenine + 2-Deoxy-D-ribose 1-phosphate (R02557, EC 2.4.2.1). Catalysed by purine-nucleoside phosphorylase: deoD.
dAMP <=> dADP. ATP + dAMP <=> ADP + dADP (R01547, EC 2.7.4.3). Catalysed by adenylate kinase: adk.
dAMP <=> Deoxyadenosine. dAMP + H2O <=> Deoxyadenosine + Orthophosphate (R02088, EC 3.1.3.5, 3.1.3.89). Catalysed by 5'-nucleotidase: JHW33_10130; 5'/3'-nucleotidase: surE; 5'-nucleotidase: JHW33_03165; 5'-deoxynucleotidase: yfbR (JHW33_00800).
Deoxyadenosine => Deoxyinosine. Deoxyadenosine + H2O <=> Deoxyinosine + Ammonia (R02556, EC 3.5.4.4). Catalysed by adenosine deaminase: add.
Deoxyinosine <=> Hypoxanthine. Deoxyinosine + Orthophosphate <=> Hypoxanthine + 2-Deoxy-D-ribose 1-phosphate (R02748, EC 2.4.2.1). Catalysed by purine-nucleoside phosphorylase: deoD.
AMP <=> Adenine. AMP + Diphosphate <=> Adenine + 5-Phospho-alpha-D-ribose 1-diphosphate (R00190, EC 2.4.2.7). Catalysed by adenine phosphoribosyltransferase: apt.
Inosine <=> IMP. ATP + Inosine <=> ADP + IMP (R01131, EC 2.7.1.73). Catalysed by inosine kinase: JHW33_10745.
Inosine => Hypoxanthine. Inosine + H2O <=> Hypoxanthine + D-Ribose (R01770, EC 3.2.2.2). Catalysed by inosine/uridine nucleosidase: JHW33_22150.
Adenosine <=> Adenine. Adenosine + Orthophosphate <=> Adenine + alpha-D-Ribose 1-phosphate (R01561, EC 2.4.2.1). Catalysed by purine-nucleoside phosphorylase: deoD; purine-nucleoside/S-methyl-5'-thioadenosine phosphorylase / adenosine deaminase: pgeF; purine/pyrimidine-nucleoside phosphorylase: ppnP.
Xanthine => Xanthosine 5'-phosphate. Xanthosine 5'-phosphate + Diphosphate <=> Xanthine + 5-Phospho-alpha-D-ribose 1-diphosphate (R02142, EC 2.4.2.22, 2.4.2.8). Catalysed by hypoxanthine phosphoribosyltransferase: hpt; xanthine phosphoribosyltransferase: gpt (JHW33_21505).
Xanthosine 5'-phosphate => Xanthosine. Xanthosine 5'-phosphate + H2O <=> Xanthosine + Orthophosphate (R02719, EC 3.1.3.5). Catalysed by 5'-nucleotidase: JHW33_10130; 5'/3'-nucleotidase: surE.
Xanthosine <=> Xanthine. Xanthosine + Orthophosphate <=> Xanthine + alpha-D-Ribose 1-phosphate (R02297, EC 2.4.2.1). Catalysed by purine-nucleoside phosphorylase: deoD; purine/pyrimidine-nucleoside phosphorylase: ppnP.
(S)-Allantoin <=> (R)(-)-Allantoin (R03925, EC 5.1.99.3). Catalysed by allantoin racemase: JHW33_21345.
Allantoate => (S)-Ureidoglycine. Allantoate + H2O <=> (S)-Ureidoglycine + Ammonia + CO2 (R02423, EC 3.5.3.9). Catalysed by allantoate deiminase: allC (JHW33_18110), hpxK (JHW33_21405).
(S)-Ureidoglycine => (S)-Ureidoglycolate. (S)-Ureidoglycine + H2O <=> (S)-Ureidoglycolate + Ammonia (R05554, EC 3.5.3.26). Catalysed by (S)-ureidoglycine aminohydrolase: JHW33_18105.
(S)-Ureidoglycolate <=> Urea + Glyoxylate. (S)-Ureidoglycolate <=> Glyoxylate + Urea (R00776, EC 4.3.2.3). Catalysed by ureidoglycolate lyase: JHW33_18060.
(S)-Ureidoglycolate => Oxalureate. (S)-Ureidoglycolate + NAD+ <=> Oxalureate + NADH + H+ (R02935, EC 1.1.1.350). Catalysed by ureidoglycolate dehydrogenase (NAD+): allD (JHW33_18115).
Oxalureate => Oxamate + Carbamoyl phosphate. Carbamoyl phosphate + Oxamate <=> Orthophosphate + Oxalureate (R02937, EC 2.1.3.5). Catalysed by oxamate carbamoyltransferase: JHW33_21360; oxamate carbamoyltransferase subunit AllF: fdrA (JHW33_18120); oxamate carbamoyltransferase subunit AllG: JHW33_18125; oxamate carbamoyltransferase subunit AllH: JHW33_18130.
Carbamoyl phosphate => HCO3- + Ammonia. ATP + Ammonia + HCO3- <=> ADP + Carbamoyl phosphate + H2O (R00150, EC 2.7.2.2). Catalysed by carbamate kinase: arcC (JHW33_13790).
Oxamate => Oxalate + Ammonia. Oxamate + H2O <=> Oxalate + Ammonia (R11617, EC 3.5.1.126). Catalysed by oxamate amidohydrolase: JHW33_21370.
(S)-Ureidoglycolate => Oxalureate. (S)-Ureidoglycolate + NADP+ <=> Oxalureate + NADPH + H+ (R02936, EC 1.1.1.154). Catalysed by ureidoglycolate dehydrogenase (NAD+): allD.
(S)-Ureidoglycine => Glycine + Oxalureate. (S)-Ureidoglycine + Glyoxylate <=> Glycine + Oxalureate (R10908, EC 2.6.1.112). Catalysed by (S)-ureidoglycine---glyoxylate transaminase: JHW33_21400.
P1,P4-Bis(5'-adenosyl)tetraphosphate => ADP. P1,P4-Bis(5'-adenosyl)tetraphosphate + H2O <=> 2 ADP (R00125, EC 3.6.1.41). Catalysed by bis(5'-nucleosyl)-tetraphosphatase (symmetrical): apaH (JHW33_13045).
ATP => AMP. ATP + H2O <=> AMP + Diphosphate (R00087, EC 3.6.1.9). Catalysed by nucleoside triphosphate diphosphatase: mazG (JHW33_19910).
ATP => 3',5'-Cyclic AMP. ATP <=> 3',5'-Cyclic AMP + Diphosphate (R00089, EC 4.6.1.1). Catalysed by adenylate cyclase, class 1: JHW33_15600.
3',5'-Cyclic AMP => AMP. 3',5'-Cyclic AMP + H2O <=> AMP (R00191, EC 3.1.4.17, 3.1.4.53). Catalysed by 3',5'-cyclic-nucleotide phosphodiesterase: JHW33_10005; 3',5'-cyclic-AMP phosphodiesterase: JHW33_11635, cpdA (JHW33_19775).
ATP => dATP. ATP + Formate <=> dATP + CO2 + H2O (R11634, EC 1.1.98.6). Catalysed by ribonucleoside-triphosphate reductase (formate): nrdD (JHW33_19245).
GMP => IMP. IMP + Ammonia + NADP+ <=> GMP + NADPH + H+ (R01134, EC 1.7.1.7). Catalysed by GMP reductase: JHW33_12785.
GMP <=> Guanosine. ATP + Guanosine <=> ADP + GMP (R01228, EC 2.7.1.73). Catalysed by inosine kinase: JHW33_10745.
Guanine => GMP. GMP + Diphosphate <=> Guanine + 5-Phospho-alpha-D-ribose 1-diphosphate (R01229, EC 2.4.2.22, 2.4.2.8). Catalysed by hypoxanthine phosphoribosyltransferase: hpt; xanthine phosphoribosyltransferase: gpt.
dGTP => dGMP. dGTP + H2O <=> dGMP + Diphosphate (R01855, EC 3.6.1.-). Catalysed by XTP/dITP diphosphohydrolase: JHW33_11995.
dGMP <=> Deoxyguanosine. dGMP + H2O <=> Deoxyguanosine + Orthophosphate (R01968, EC 3.1.3.5, 3.1.3.89). Catalysed by 5'-nucleotidase: JHW33_10130; 5'/3'-nucleotidase: surE; 5'-nucleotidase: JHW33_03165; 5'-deoxynucleotidase: yfbR.
dGMP <=> dGDP. ATP + dGMP <=> ADP + dGDP (R02090, EC 2.7.4.8). Catalysed by guanylate kinase: gmk.
N6-Succino-2-amino-2'-deoxyadenylate => dZMP. N6-Succino-2-amino-2'-deoxyadenylate <=> dZMP + Fumarate (R12851, EC 4.3.2.2). Catalysed by adenylosuccinate lyase: purB.
dZMP => dZDP. dZMP + ATP <=> dZDP + ADP (R12852, EC 2.7.4.8). Catalysed by guanylate kinase: gmk.
dZDP => dZTP. dZDP + ATP <=> dZTP + ADP (R12853, EC 2.7.4.6). Catalysed by nucleoside-diphosphate kinase: ndk.
Deoxyguanosine <=> Guanine. Deoxyguanosine + Orthophosphate <=> Guanine + 2-Deoxy-D-ribose 1-phosphate (R01969, EC 2.4.2.1). Catalysed by purine-nucleoside phosphorylase: deoD.
dGTP => Deoxyguanosine. dGTP + H2O <=> Deoxyguanosine + Triphosphate (R01856, EC 3.1.5.1). Catalysed by dGTPase: dgt (JHW33_12455).
GTP => GMP. GTP + H2O <=> GMP + Diphosphate (R00426, EC 3.6.1.9). Catalysed by nucleoside triphosphate diphosphatase: mazG.
GTP => Guanosine 3'-diphosphate 5'-triphosphate. ATP + GTP <=> AMP + Guanosine 3'-diphosphate 5'-triphosphate (R00429, EC 2.7.6.5). Catalysed by GTP pyrophosphokinase: relA (JHW33_19905); GTP diphosphokinase / guanosine-3',5'-bis(diphosphate) 3'-diphosphatase: spoT (JHW33_16270).
Guanosine 3'-diphosphate 5'-triphosphate <=> Guanosine 3',5'-bis(diphosphate). Guanosine 3'-diphosphate 5'-triphosphate + H2O <=> Guanosine 3',5'-bis(diphosphate) + Orthophosphate (R03409, EC 3.6.1.11, 3.6.1.40). Catalysed by exopolyphosphatase / guanosine-5'-triphosphate,3'-diphosphate pyrophosphatase: JHW33_10365, ppx (JHW33_10620), gppA (JHW33_15715).
Guanosine 3',5'-bis(diphosphate) <=> GDP. Guanosine 3',5'-bis(diphosphate) + H2O <=> GDP + Diphosphate (R00336, EC 3.1.7.2). Catalysed by GTP diphosphokinase / guanosine-3',5'-bis(diphosphate) 3'-diphosphatase: spoT.
GTP => 3',5'-Cyclic GMP. GTP <=> 3',5'-Cyclic GMP + Diphosphate (R00434, EC 4.6.1.1). Catalysed by adenylate cyclase, class 1: JHW33_15600.
3',5'-Cyclic GMP => GMP. 3',5'-Cyclic GMP + H2O <=> GMP (R01234, EC 3.1.4.17). Catalysed by 3',5'-cyclic-nucleotide phosphodiesterase: JHW33_10005.
GTP => dGTP. GTP + Formate <=> dGTP + CO2 + H2O (R11633, EC 1.1.98.6). Catalysed by ribonucleoside-triphosphate reductase (formate): nrdD.
ITP => IDP. ITP + H2O <=> IDP + Orthophosphate (R00719, EC 3.6.1.73). Catalysed by inosine/xanthosine triphosphatase: yjjX (JHW33_13235).
IDP <=> ITP. ATP + IDP <=> ADP + ITP (R00722, EC 2.7.4.6). Catalysed by nucleoside-diphosphate kinase: ndk.
ITP => IMP. ITP + H2O <=> IMP + Diphosphate (R00720, EC 3.6.1.66). Catalysed by XTP/dITP diphosphohydrolase: JHW33_11995; nucleoside triphosphate diphosphatase: mazG.
ADP-ribose => D-Ribose 5-phosphate. ADP-ribose + H2O <=> AMP + D-Ribose 5-phosphate (R01054, EC 3.6.1.13, 3.6.1.-). Catalysed by ADP-ribose diphosphatase: nudF (JHW33_19765); ADP compounds hydrolase: nudE (JHW33_17905).
alpha-D-Ribose 1-phosphate <=> D-Ribose 5-phosphate (R01057, EC 5.4.2.2, 5.4.2.7). Catalysed by phosphoglucomutase: pgm (JHW33_10060); phosphopentomutase: deoB (JHW33_13315).
XTP => Xanthosine 5'-phosphate. XTP + H2O <=> Xanthosine 5'-phosphate + Diphosphate (R02720, EC 3.6.1.66). Catalysed by XTP/dITP diphosphohydrolase: JHW33_11995.
dIDP <=> dITP. ATP + dIDP <=> ADP + dITP (R03530, EC 2.7.4.6). Catalysed by nucleoside-diphosphate kinase: ndk.
dITP => 2'-Deoxyinosine 5'-phosphate. dITP + H2O <=> 2'-Deoxyinosine 5'-phosphate + Diphosphate (R03531, EC 3.6.1.66). Catalysed by XTP/dITP diphosphohydrolase: JHW33_11995.
2',3'-Cyclic AMP => 3'-AMP. 2',3'-Cyclic AMP + H2O <=> 3'-AMP (R03537, EC 3.1.4.16). Catalysed by 2',3'-cyclic-nucleotide 2'-phosphodiesterase / 3'-nucleotidase: JHW33_18890.
3'-AMP => Adenosine. 3'-AMP + H2O <=> Adenosine + Orthophosphate (R01562, EC 3.1.3.6). Catalysed by 2',3'-cyclic-nucleotide 2'-phosphodiesterase / 3'-nucleotidase: JHW33_18890; 5'/3'-nucleotidase: surE.
2',3'-Cyclic GMP => Guanosine 3'-phosphate. 2',3'-Cyclic GMP + H2O <=> Guanosine 3'-phosphate (R05135, EC 3.1.4.16). Catalysed by 2',3'-cyclic-nucleotide 2'-phosphodiesterase / 3'-nucleotidase: JHW33_18890.
Guanosine 3'-phosphate => Guanosine. Guanosine 3'-phosphate + H2O <=> Guanosine + Orthophosphate (R02148, EC 3.1.3.6). Catalysed by 2',3'-cyclic-nucleotide 2'-phosphodiesterase / 3'-nucleotidase: JHW33_18890; 5'/3'-nucleotidase: surE.
Sulfate => Adenylyl sulfate. ATP + Sulfate <=> Diphosphate + Adenylyl sulfate (R00529, EC 2.7.7.4). Catalysed by sulfate adenylyltransferase subunit 1: cysN (JHW33_19985); sulfate adenylyltransferase subunit 2: cysD (JHW33_19980).
Adenylyl sulfate => 3'-Phosphoadenylyl sulfate. ATP + Adenylyl sulfate <=> ADP + 3'-Phosphoadenylyl sulfate (R00509, EC 2.7.1.25). Catalysed by adenylylsulfate kinase: cysC (JHW33_19990).

[Modules complete in this genome]
De novo purine biosynthesis, PRPP + glutamine => IMP (M00048)
Adenine ribonucleotide biosynthesis, IMP => ADP,ATP (M00049)
Guanine ribonucleotide biosynthesis, IMP => GDP,GTP (M00050)
Deoxyribonucleotide biosynthesis, ADP/GDP/CDP/UDP => dATP/dGTP/dCTP/dUTP (M00053)
PRPP biosynthesis, ribose-5P => PRPP (M00005)
Guanine ribonucleotide degradation, GMP => Urate (M00959)
Adenine ribonucleotide degradation, AMP => Urate (M00958)
